Pyruvate metabolism in an organism or community that the file does not name
Subsystem of iAF692-acetate (desmondlun/MOST), a genome-scale metabolic model of an organism or community that the file does not name. It holds 3 reactions.
The model file names no subsystems; reactions are grouped by the subsystem or pathway that their identifiers have in BiGG, VMH, KEGG or MetaCyc, so a group may be only a fragment of its pathway.

reaction | equation | compartment | EC | gene rule | PMID
acetate kinase | Acetate + ATP <-> Acetyl phosphate + ADP | cytosol | 2.7.2.1, 2.7.2.15 | - | -
_phosphotransacetylase | Acetyl-CoA + Phosphate <-> Acetyl phosphate + CoA | cytosol | 2.3.1.8 | - | -
pyruvate decarboxylase | H+ + Pyruvate -> Acetaldehyde + CO2 | cytosol | 4.1.1.1 | - | -